AGORA2 Escherichia coli 1 2264: Pyrimidine synthesis
Organism: Escherichia coli 1 2264
23 reactions and 21 genes.

reaction | equation | compartment | EC | gene rule | PMID
CBPS: Carbamoyl-Phosphate Synthase (Glutamine-Hydrolysing) | 2 ATP + L-glutamine + H2O + Bicarbonate -> 2 ADP + Carbamoyl phosphate + L-glutamate + 2 H+ + phosphate | cytosol | 6.3.5.5 | 869675.4.5305_1.peg or 869675.4.5306_4.peg | -
ASPCT: aspartate carbamoyltransferase | L-aspartate + Carbamoyl phosphate -> N-Carbamoyl-L-aspartate + H+ + phosphate | cytosol | 2.1.3.2 | 869675.4.3907_5.peg | -
DHORTS: Dihydroorotase | (S)-dihydroorotate + H2O <-> N-Carbamoyl-L-aspartate + H+ | cytosol | 3.5.2.3 | 869675.4.4245_6.peg | -
CTPS2: CTP Synthase (Glutamine) | ATP + L-glutamine + H2O + UTP -> ADP + CTP + L-glutamate + 2 H+ + phosphate | cytosol | 6.3.4.2 | 869675.4.4642_19.peg | -
DHORD2: dihydoorotic acid dehydrogenase (quinone8) | (S)-dihydroorotate + Ubiquinone-8 -> Orotate + Ubiquinol-8 | cytosol | 1.3.5.2 | 869675.4.257_12.peg | -
OROTPT: Orotidine-5-phosphate pyrophosphate phosphoribosyltransferase | Orotate + 5-Phospho-alpha-D-ribose 1-diphosphate -> Orotidine 5-phosphate + Diphosphate | cytosol | 2.4.2.10 | 869675.4.1781_13.peg | -
OMPDC: Orotidine-5-Phosphate Decarboxylase | H+ + Orotidine 5-phosphate -> CO2 + UMP | cytosol | 4.1.1.23 | 869675.4.4922_14.peg | -
DHORD5: dihydroorotic acid (menaquinone-8) | (S)-dihydroorotate + Menaquinone 8 -> Menaquinol 8 + Orotate | cytosol | 1.3.5.2 | 869675.4.257_12.peg | -
URIK1: Uridine Kinase (ATP:Uridine) | ATP + Uridine -> ADP + H+ + UMP | cytosol | 2.7.1.213, 2.7.1.48 | EC12264_RS19775 or WP_001295424.1 or (EC12264_RS03915 or WP_000808376.1) | -
URIK10: cytidine kinase (dCTP:Cytidine) | Cytidine + dCTP -> CMP + dCDP + H+ | cytosol | 2.7.1.48 | EC12264_RS19775 or (EC12264_RS03915 or WP_000808376.1) | -
URIK11: cytidine kinase (dUTP:Cytidine) | Cytidine + dUTP -> CMP + dUDP + H+ | cytosol | 2.7.1.48 | EC12264_RS19775 or (EC12264_RS03915 or WP_000808376.1) | -
URIK12: cytidine kinase (dATP:Cytidine) | Cytidine + dATP -> CMP + dADP + H+ | cytosol | 2.7.1.48 | EC12264_RS19775 or (EC12264_RS03915 or WP_000808376.1) | -
URIK13: cytidine kinase (dGTP:Cytidine) | Cytidine + dGTP -> CMP + dGDP + H+ | cytosol | 2.7.1.48 | EC12264_RS19775 or (WP_000808376.1 or EC12264_RS03915) | -
URIK14: cytidine kinase (dTTP:Cytidine) | Cytidine + dTTP -> CMP + dTDP + H+ | cytosol | 2.7.1.48 | EC12264_RS19775 or (EC12264_RS03915 or WP_000808376.1) | -
URIK2: uridine kinase (GTP:Uridine) | GTP + Uridine -> GDP + H+ + UMP | cytosol | 2.7.1.48 | EC12264_RS19775 or WP_001295424.1 or (EC12264_RS03915 or WP_000808376.1) | -
URIK3: uridine kinase (ITP:Uridine) | ITP(3-) + Uridine -> H+ + IDP(3-) + UMP | cytosol | 2.7.1.48 | EC12264_RS19775 or WP_001295424.1 or (WP_000808376.1 or EC12264_RS03915) | -
URIK4: uridine kinase (UTP:Uridine) | Uridine + UTP -> H+ + UDP + UMP | cytosol | 2.7.1.48 | EC12264_RS19775 or (WP_000808376.1 or EC12264_RS03915) | -
URIK5: uridine kinase (dCTP:Uridine) | dCTP + Uridine -> dCDP + H+ + UMP | cytosol | 2.7.1.48 | EC12264_RS19775 or (EC12264_RS03915 or WP_000808376.1) | -
URIK6: uridine kinase (dUTP:Uridine) | dUTP + Uridine -> dUDP + H+ + UMP | cytosol | 2.7.1.48 | EC12264_RS19775 or (WP_000808376.1 or EC12264_RS03915) | -
URIK7: uridine kinase (dATP:Uridine) | dATP + Uridine -> dADP + H+ + UMP | cytosol | 2.7.1.48 | EC12264_RS19775 or (EC12264_RS03915 or WP_000808376.1) | -
URIK8: uridine kinase (dGTP:Uridine) | dGTP + Uridine -> dGDP + H+ + UMP | cytosol | 2.7.1.48 | EC12264_RS19775 or (WP_000808376.1 or EC12264_RS03915) | -
URIK9: uridine kinase (dTTP:Uridine) | dTTP + Uridine -> dTDP + H+ + UMP | cytosol | 2.7.1.48 | EC12264_RS19775 or (WP_000808376.1 or EC12264_RS03915) | -
YUMPS: yUMP synthetase | alpha-D-Ribose 5-phosphate + uracil <-> H2O + Pseudouridine 5-phosphate | cytosol | 4.2.1.70 | (EC12264_RS14780 and EC12264_RS18620) or (EC12264_RS24460 and EC12264_RS19230 and (WP_000846343.1 or EC12264_RS05620) and EC12264_RS02995 and EC12264_RS02540 and EC12264_RS00835) | -